Bacillus subtilis 168 iYO844; starch-helper test configuration (mifne/co-cultivation-metabolic-atlas), a genome-scale metabolic model of Bacillus subtilis subsp. subtilis str. 168: subsystems with one or two reactions
The model file names no subsystems; reactions are grouped by the subsystem or pathway that their identifiers have in BiGG, VMH, KEGG or MetaCyc, so a group may be only a fragment of its pathway.

2PG transport
- D-Glycerate 2-phosphate [extracellular space] + H+ [extracellular space] <-> D-Glycerate 2-phosphate [cytosol] + H+ [cytosol]. D Glycerate 2 phosphate transport inout via proton symport, no gene assigned.

3PG transport
- 3-Phospho-D-glycerate [extracellular space] + H+ [extracellular space] <-> 3-Phospho-D-glycerate [cytosol] + H+ [cytosol]. 3 Phospho D glycerate transport inout via proton symport, no gene assigned.

Ubiquinone and other terpenoid-quinone biosynthesis
- 2-Oxoglutarate + H+ + Isochorismate -> 2-Succinyl-6-hydroxy-2,4-cyclohexadiene-1-carboxylate + CO2 + Pyruvate in the cytosol. 2 succinyl 6 hydroxy 2 4 cyclohexadiene 1 carboxylate synthase (EC 4.1.1.71, 4.2.99.20, 2.5.1.64, 2.2.1.9, 4.1.3.-), encoded by menD.

Methane metabolism
- Formate + NAD+ -> CO2 + NADH in the cytosol. Formate dehydrogenase (EC 1.2.1.2), encoded by (fdhD and yjgC) or (fdhD and yrhE) or (fdhD and yoaE).

Murein Biosynthesis
- N-Acetyl-D-mannosamine + H2O + Phosphoenolpyruvate <-> N-Acetylneuraminate + Phosphate in the cytosol. N-Acetylneuraminate pyruvate-lyase (EC 2.5.1.56), no gene assigned.

Carbohydrate Metabolism
- (S)-2-Acetolactate + H+ -> R Acetoin + CO2 in the cytosol. Acetolactate decarboxylase (EC 4.1.1.5), encoded by alsD.

Sulfur metabolism
- Adenosine 5'-phosphosulfate + Reduced thioredoxin -> AMP + 2 H+ + Sulfite + Oxidized thioredoxin in the cytosol. Adenosine 5'-phosphosulfate reductase; (EC 1.8.4.10), encoded by cysH.

Vitamins & Cofactor Biosynthesis
- Acyl carrier protein + H2O -> Apoprotein + H+ + Pantetheine 4'-phosphate in the cytosol. [acyl-carrier-protein] phosphodiesterase (EC 3.1.4.14), encoded by azoJ.

Propanoate metabolism
- ATP + CoA + Propionate (n-C3:0) -> AMP + Propanoyl-CoA + Diphosphate in the cytosol. Acetyl-CoA synthase (propionate) (EC 6.2.1.17), encoded by acsA.
- ATP + Bicarbonate + Propanoyl-CoA -> ADP + H+ + (S)-Methylmalonyl-CoA + Phosphate in the cytosol. Propionyl-CoA carboxylase (EC 6.4.1.3), encoded by yqjD or ldeE.

Alternate Carbon, Butanediol Metabolism
- R Acetoin + CoA + NAD+ -> Acetaldehyde + Acetyl-CoA + H+ + NADH in the cytosol. Acetoin dehydrogenase, encoded by (acuA and acuB and acuC) or (acoA and acoB and acoC and acoL).

Nitrogen metabolism
- Allantoin + H2O -> Allantoate + H+ in the cytosol. Allantoinase (EC 3.5.2.5), encoded by pucH.
- H2O + 2 H+ + (-)-Ureidoglycolate <-> CO2 + Glyoxylate + 2 Ammonium in the cytosol. Ureidoglycolate hydrolase (EC 3.5.3.19, 3.5.1.116), no gene assigned.

Peptidoglycan biosynthesis
- N-Acetyl-D-muramoyl-L-alanine + H2O -> N-Acetyl-D-muramoate + L-Alanine in the cytosol. N-acetylmuramoyl-L-alanine amidase (EC 3.5.1.28), encoded by cwlA and cwlC and cwlD and cwlH and lytC.

Purine metabolism (De novo)
- 5-amino-1-(5-phospho-D-ribosyl)imidazole + ATP + CO2 + H2O -> 5-amino-1-(5-phospho-D-ribosyl)imidazole-4-carboxylate + ADP + 2 H+ + Phosphate in the cytosol. Phosphoribosylaminoimidazole carboxylase  ATP dependent, encoded by purE and purK.

Biomass and maintenance functions
- ATP + H2O -> ADP + H+ + Phosphate in the cytosol. ATP maintenance requirement (EC 3.6.1.5, 3.6.3.34, 3.6.3.20, 3.6.3.53, 3.6.3.8, 3.6.3.32, 3.6.4.12, 3.6.3.48, 3.6.3.40, 3.6.3.9, 3.6.3.23, 3.6.3.22, 3.6.3.54, 3.6.3.1, 3.6.1.8, 3.6.3.29, 3.6.3.17, 3.6.3.50, 3.6.3.39, 3.6.3.19, 3.6.3.4, 3.6.3.35, 3.6.3.16, 3.6.4.4, 3.6.3.37, 3.6.4.8, 3.6.3.31, 3.6.3.6, 3.6.4.5, 3.6.3.52, 3.6.3.2, 3.6.3.14, 3.6.3.51, 3.6.3.25, 3.6.3.38, 3.6.3.33, 3.6.3.43, 3.6.4.10, 3.6.4.13, 3.6.3.3, 3.6.3.10, 3.6.3.24, 3.6.3.44, 3.6.3.15, 3.6.3.5, 3.6.1.3, 3.6.1.15, 3.6.4.2, 3.6.4.3, 3.6.3.42, 3.6.3.11, 3.6.3.28, 3.6.3.30, 3.6.4.1, 3.6.4.11, 3.6.3.47, 3.6.4.6, 3.6.3.36, 3.6.3.21, 3.6.3.12, 3.6.3.18, 3.6.3.26, 3.6.3.27, 3.6.3.7, 3.6.4.9, 3.6.4.7, 3.6.3.46, 3.6.3.41, 3.6.3.49), no gene assigned.
- 0.000367 10-Formyltetrahydrofolate + 0.266902 L-Alanine + 0.00467 AMP + 0.193021 L-Arginine + 0.147987 L-Asparagine + 0.148014 L-Aspartate + 105.053 ATP + 0.003205 Calcium + 5e-06 Cardiolipin B subtilis + 0.000251 CDP + 0.001042 CMP + 0.038902 CTP + 0.05699 L-Cysteine + 0.00011 Diglucosyl 1 2 diacylglycerol + 0.022982 DATP + 0.01738 DCTP + 0.017398 DGTP + 0.022899 DTTP + 0.00345 Iron (Fe3+) + 0.00018 GDP + 0.260335 L-Glutamine + 0.260378 L-Glutamate + 0.408288 Glycine + 0.000503 GMP + 0.003624 Glycerol teichoic acid n45 unlinked unsubstituted + 0.002347 Glycerol teichoic acid n45 unlinked D ala substituted + 0.001819 Glycerol teichoic acid n45 unlinked glucose substituted + 0.062667 GTP + 105 H2O + 0.081739 L-Histidine + 0.269905 L-Isoleucine + 0.706312 Potassium + 0.346445 L-Leucine + 7e-06 Lipoteichoic acid n24 linked glucose substituted + 6e-06 Lipoteichoic acid n24 linked N acetyl D glucosamine + 1.8e-05 Lipoteichoic acid n24 linked D alanine substituted + 1.5e-05 Lipoteichoic acid n24 linked unsubstituted + 0.323093 L-Lysine + 2.2e-05 Lysylphophatidylglycerol + 8.6e-05 Monoglucosyl 1 2 diacylglycerol + 0.113326 L-Methionine + 0.101714 Magnesium + 0.000266 Menaquinol 7 + 0.016164 NAD+ + 0.000934 NADP+ + 0.000216 NADPH + 0.101817 Peptidoglycan subunit of Bacillus subtilis + 0.000176 Phosphatidylglycerol B subtils + 0.175939 L-Phenylalanine + 0.000918 Diphosphate + 0.160642 L-Proline + 0.00056 Phosphatidylethanolamine B subtilis + 0.216213 L-Serine + 6.6e-05 Triglucosyl 1 2 diacylglycerol + 0.003112 Minor teichoic acid acetylgalactosamine glucose phosphate n30 + 0.186317 L-Threonine + 0.054336 L-Tryptophan + 0.110824 L-Tyrosine + 0.041501 UTP + 0.306734 L-Valine -> 104.997 ADP + 105 H+ + 104.986 Phosphate in the cytosol. B subtilis biomass  demand, no gene assigned.

Amino Acid Metabolism
- L-Alanine + H2O + NAD+ -> H+ + NADH + Ammonium + Pyruvate in the cytosol. L-alanine dehydrogenase (EC 1.4.1.1), encoded by ald.

Glycerolipid metabolism
- D-Glyceraldehyde + H+ + NADPH <-> Glycerol + NADP+ in the cytosol. Alcohol dehydrogenase  glycerol  NADP (EC 1.1.1.372, 1.1.1.72, 1.1.1.21, 1.1.1.2), encoded by akrN or iolS.
- D-Glyceraldehyde + H2O + NAD+ -> (R)-Glycerate + 2 H+ + NADH in the cytosol. D-Glyceraldehyde dehydrogenase (EC 1.2.1.3), encoded by aldY or dhaS or aldX.

ATP-driven transport
- L-Arginine [extracellular space] + ATP [cytosol] + H2O [cytosol] -> ADP [cytosol] + L-Arginine [cytosol] + H+ [cytosol] + Phosphate [cytosol]. L-arginine transport via ABC system (EC 3.6.3.21), encoded by artP and artQ and artR.

Glycine, serine and threonine metabolism
- Betaine aldehyde + H2O + NAD+ -> Glycine betaine + 2 H+ + NADH in the cytosol. Betaine-aldehyde dehydrogenase (EC 1.2.1.8), encoded by gbsA.

Riboflavin metabolism
- GTP + 3 H2O -> 2 5 Diamino 6 hydroxy 4 5 phosphoribosylamino pyrimidine + Formate + 2 H+ + Diphosphate in the cytosol. GTP cyclohydrolase II, encoded by ribBA.
- 2 5 Diamino 6 hydroxy 4 5 phosphoribosylamino pyrimidine + H2O + H+ -> 5-Amino-6-(5'-phosphoribosylamino)uracil + Ammonium in the cytosol. Diaminohydroxyphosphoribosylaminopyrimidine deaminase, encoded by ribD.

ROS Detoxification
- 2 Hydrogen peroxide -> 2 H2O + O2 in the cytosol. Catalase (EC 1.11.1.21, 1.11.1.6), encoded by katA or katE or katX.
- 2 H+ + 2 Superoxide anion <-> Hydrogen peroxide + O2 in the cytosol. Superoxide dismutase (EC 1.15.1.1), encoded by sodA.

Other Amino Acid Metabolism
- D-Alanine + H2O + O2 -> Hydrogen peroxide + Ammonium + Pyruvate in the cytosol. D amino acid oxidase (EC 1.4.3.19, 1.4.3.3), encoded by thiO.

Cholesterol metabolism
- Farnesyl diphosphate + Isopentenyl diphosphate -> Geranylgeranyl diphosphate + Diphosphate in the cytosol. Farnesyltranstransferase (EC 2.5.1.29), no gene assigned.
- Acetoacetyl-CoA + Acetyl-CoA + H2O -> CoA + H+ + Hydroxymethylglutaryl CoA in the cytosol. Hydroxymethylglutaryl CoA synthase (EC 2.3.3.10), encoded by pksG.

Folate biosynthesis
- Dihydroneopterin -> 2 Amino 4 hydroxy 6 hydroxymethyl 7 8 dihydropteridine + Glycolaldehyde in the cytosol. Dihydroneopterin aldolase, encoded by folB.

DGLU transport
- D-Glutamate [extracellular space] + H+ [extracellular space] -> D-Glutamate [cytosol] + H+ [cytosol]. D glutamate transport in via proton symport, no gene assigned.

Teichoic acid biosynthesis
- CTP + Glycerol 3-phosphate + H+ -> CDPglycerol + Diphosphate in the cytosol. Glycerol-3-phosphate cytidylyltransferase (EC 2.7.7.39), encoded by tagD.
- All trans Hexaprenyl diphosphate + Isopentenyl diphosphate -> All-trans-Heptaprenyl diphosphate + Diphosphate in the cytosol. Trans-hexaprenyltranstransferase (EC 2.5.1.-), encoded by hepS and hepT.

Putative Transporters
- D-Glucarate [extracellular space] + H+ [extracellular space] -> D-Glucarate [cytosol] + H+ [cytosol]. D-glucarate transport via proton symport, reversible, encoded by gudP.

Galactose metabolism
- Alpha-D-Galactose 1-phosphate + H+ + UTP <-> Diphosphate + UDPgalactose in the cytosol. Galactose 1 phosphate uridylyltransferase (EC 2.7.7.10, 2.7.7.64), encoded by galT.

Glyoxylate Metabolism
- ATP + (R)-Glycerate -> 3-Phospho-D-glycerate + ADP + H+ in the cytosol. Glycerate kinase (EC 2.7.1.31), encoded by glxK.

ICIT transport
- H+ [extracellular space] + Isocitrate [extracellular space] <-> H+ [cytosol] + Isocitrate [cytosol]. Isocitrate transport inout via proton symport, encoded by citM.

Glutathione metabolism
- 2 Reduced glutathione + Hydrogen peroxide <-> Oxidized glutathione + 2 H2O in the extracellular space. Glutathione peroxidase (EC 1.11.1.9), encoded by bsaA.

Raffinose Metabolism
- H2O + Raffinose -> D-Fructose + Melibiose in the cytosol. Raffinose hydrolyzing enzyme (EC 3.2.1.26), encoded by sacA.

Channel-type facilitator
- H+ [extracellular space] + Potassium [cytosol] -> H+ [cytosol] + Potassium [extracellular space]. Potassium transport out via proton antiport, encoded by mrpB or mrpG or mrpA or mrpC or mrpD or mrpF.

Central Metabolism
- Myo-Inositol + NAD+ -> 2-Inosose + H+ + NADH in the cytosol. Inositol 2-dehydrogenase (EC 1.1.1.18), encoded by iolG.
- Acetoacetate + Succinyl-CoA <-> Acetoacetyl-CoA + Succinate in the cytosol. 3-oxoacid CoA-transferase (Succinyl-CoA: acetoacetate) (EC 2.8.3.5), encoded by scoA and scoB.

NAD Metabolism
- H2O + NMN <-> Phosphate + N Ribosylnicotinamide in the cytosol. Nicotinamide ribonucleotide phosphohydrolase (EC 3.1.3.5, 3.1.3.-), no gene assigned.
- Phosphate + N Ribosylnicotinamide <-> H+ + Nicotinamide + Alpha-D-Ribose 1-phosphate in the cytosol. Purine nucleoside phosphorylase (EC 2.4.2.1), encoded by pupG or deoD.

Nicotinate and nicotinamide metabolism
- H+ + Nicotinate + 5-Phospho-alpha-D-ribose 1-diphosphate <-> Nicotinate D-ribonucleotide + Diphosphate in the cytosol. NAPRTase (rev) (EC 2.4.2.11), encoded by pncB.

tRNA charging
- ATP + L-Methionine + TRNA(Met) -> AMP + L-Methionyl-tRNA (Met) + Diphosphate in the cytosol. Methionyl-tRNA synthetase (EC 6.1.1.10), encoded by metS.

Methylglyoxal Metabolism
- Dihydroxyacetone phosphate -> Methylglyoxal + Phosphate in the cytosol. Methylglyoxal synthase (EC 4.2.3.3), encoded by mgsA.

1 2 Propanediol Catabolism
- CoA + NAD+ + Propanal -> H+ + NADH + Propanoyl-CoA in the cytosol. Methylmalonate-semialdehyde dehydrogenase (propanol) (EC 1.2.1.87), encoded by iolA.

Inositol Metabolism
- CoA + Malonate semialdehyde + NAD+ -> Acetyl-CoA + CO2 + NADH in the cytosol. Methylmalonate-semialdehyde dehydrogenase (malonic semialdehyde) (EC 1.2.1.18, 1.2.1.27), encoded by iolA.

CoA Catabolism
- H2O + Pantetheine -> Cysteamine + (R)-Pantothenate in the cytosol. Hydrolase Class   RXN R02973 (EC 3.5.1.92), encoded by amhX.

Pentose and glucuronate interconversions
- ATP + D-Ribulose -> ADP + H+ + D-Ribulose 5-phosphate in the cytosol. D-ribulokinase (D-ribulose) (EC 2.7.1.16, 2.7.1.47), encoded by araB.

Pantothenate and CoA biosynthesis
- ATP + Pantetheine <-> ADP + H+ + Pantetheine 4'-phosphate in the cytosol. ATP:pantetheine 4'-phosphotransferase (EC 2.7.1.34, 2.7.1.33), encoded by coaA.

Vitamins and Cofactor Biosynthesis
- D-4'-Phosphopantothenate + CTP + L-Cysteine -> N-((R)-4-Phosphopantothenoyl)-L-cysteine + CDP + H+ + Phosphate in the cytosol. Phosphopantothenate-cysteine ligase (EC 6.3.2.5), encoded by coaBC.

Nucleotides
- ATP + H+ + Sulfate <-> Adenosine 5'-phosphosulfate + Diphosphate in the cytosol. Sulfate adenylyltransferase (EC 2.7.7.4), encoded by sat.

Tetrahydrobiopterin
- 2-Amino-4-hydroxy-6-(erythro-1,2,3-trihydroxypropyl)dihydropteridine triphosphate -> 6-Pyruvoyl-5,6,7,8-tetrahydropterin + Inorganic triphosphate in the cytosol. 6-pyruvoyltetrahydropterin synthase (EC 4.2.3.12), encoded by queD.

Urea cycle/amino group metabolism
- S-Adenosylmethioninamine + Spermidine -> 5-Methylthioadenosine + H+ + Spermine in the cytosol. Spermine synthase (EC 2.5.1.22, 2.5.1.16), encoded by speE.

Photorespiration/Glyoxylate Degredation
- H+ + Oxalate -> CO2 + Formate in the cytosol. Oxalate decarboxylase (EC 4.1.1.2), encoded by oxdC or oxdD.

Thiamine metabolism
- H2O + Thiamin -> 4-Amino-5-hydroxymethyl-2-methylpyrimidine + 4-Methyl-5-(2-hydroxyethyl)-thiazole + H+ in the cytosol. Thiaminase (EC 3.5.99.2), encoded by tenA.

Aminosugar metabolism
- H2O + UDP-N-acetyl-D-glucosamine <-> N-Acetyl-D-mannosamine + H+ + UDP in the cytosol. UDP-N-acetyl-D-glucosamine 2-epimerase (Hydrolysis) (EC 5.1.3.7, 5.1.3.14, 3.2.1.183), encoded by mnaA.

Aminosugars metabolism
- UDP-N-acetyl-D-glucosamine -> UDP N acetyl D galactosamine in the cytosol. UDP N acetylglucosamine 4 epimerase (EC 5.1.3.7, 5.1.3.2), encoded by ytcB or galE.

UREA CYCLE
- H2O + 2 H+ + Urea -> CO2 + 2 Ammonium in the cytosol. Urease (EC 3.5.1.5), encoded by ureA and ureB and ureC.

Redox Metabolism
- Formaldehyde + H2O + NAD+ -> Formate + 2 H+ + NADH in the cytosol. Aldehyde dehydrogenase  formaldehyde  NAD (EC 1.2.1.46), encoded by aldY or aldX or dhaS.

Ascorbate and aldarate metabolism
- D Glucurone + 2 H2O + NAD+ -> D-Glucarate + 3 H+ + NADH in the cytosol. Aldehyde dehydrogenase  D Glucuronolactone  NADH (EC 1.2.1.3), encoded by aldX or dhaS or aldY.

Transport, Inner Membrane
- Cellobiose [extracellular space] + Phosphoenolpyruvate [cytosol] -> 6-Phospho-beta-D-glucosyl-(1,4)-D-glucose [cytosol] + Pyruvate [cytosol]. Cellobiose transport via PEPPyr PTS, encoded by (ptsH and ptsI and ywbA) or (ptsH and ptsI and gmuB and gmuA and gmuC) or (licA and licB and licC and ptsH and ptsI).

Fatty acid elongation
- Acetyl-CoA + 20 H+ + 7 Malonyl CoA + 14 NADPH -> 7 CO2 + 8 CoA + 6 H2O + Hexadecanoate (n-C16:0) + 14 NADP+ in the cytosol. B-ketoacyl synthetase (palmitate, n-C16:0) (EC 2.3.1.85, 2.3.1.41), encoded by (fabD and fabF and fabG and fabI and ycsD) or (fabD and fabF and fabG and fabHB and fabL and fabZ).

TCA cycle
- ATP + Bicarbonate + Pyruvate -> ADP + H+ + Oxaloacetate + Phosphate in the cytosol. Pyruvate carboxylase (EC 6.4.1.1), encoded by pycA.